One subsystem of Oscillatoria-nigro-viridis (paromita98/RECONSTRUCTION-OF-GENOME-SCALE-METABOLIC-MODEL), a genome-scale metabolic model of an organism or community that the file does not name: 5 reactions and 3 genes.

reaction | equation | compartment | EC | gene rule | PMID
N6-(1,2-dicarboxyethyl)AMP AMP-lyase (fumarate-forming) | Adenylosuccinate <=> AMP + Fumarate | cytosol | 4.3.2.2 | NC_019729_1_2080975_2082267 | -
1-(5'-Phosphoribosyl)-5-amino-4-(N-succinocarboxamide)-imidazole AMP-lyase | SAICAR <=> H+ + Fumarate + AICAR | cytosol | 4.3.2.2 | NC_019729_1_2080975_2082267 | -
10-Formyltetrahydrofolate:5'-phosphoribosyl-5-amino-4-imidazolecarboxamide formyltransferase | 10-Formyltetrahydrofolate + AICAR <=> Tetrahydrofolate + FAICAR | cytosol | 2.1.2.3 | NC_019729_1_5631702_5633243 | -
IMP 1,2-hydrolase (decyclizing) | H2O + IMP <=> FAICAR | cytosol | 3.5.4.10 | NC_019729_1_5631702_5633243 | -
1-(5-Phosphoribosyl)-5-amino-4-carboxyimidazole:L-aspartate ligase (ADP-forming) | ATP + L-Aspartate + 5'-Phosphoribosyl-4-carboxy-5-aminoimidazole => Phosphate + H+ + ADP + SAICAR | cytosol | 6.3.2.6 | NC_019729_1_5242657_5243367 | -

Genes: NC_019729_1_2080975_2082267, NC_019729_1_5631702_5633243, NC_019729_1_5242657_5243367

Subsystem: inosine-5'-phosphate biosynthesis II